Phospholipid Biosynthesis CL(10:0/18:0/10:0/18:0) (SMP0561395)

Organism: Veillonella dispar ATCC 17748
Category: Metabolite Pathway / Metabolic
Propagated by homology from SMP0001769

Description:
Phospholipids are membrane components in E. coli. The major phospholipids of E. coli are phosphatidylethanolamine, phosphatidylglycerol, and cardiolipin. All phospholipids contain sn-glycerol-3-phosphate esterified with fatty acids at the sn-1 and sn-2 positions. The reaction starts from a glycerone phosphate (dihydroxyacetone phosphate) produced in glycolysis. The glycerone phosphate is transformed into an sn-glycerol 3-phosphate (glycerol 3 phosphate) by NADPH-driven glycerol-3-phosphate dehydrogenase. sn-Glycerol 3-phosphate is transformed to a 1-acyl-sn-glycerol 3-phosphate (lysophosphatidic acid). This can be achieved by an sn-glycerol-3-phosphate acyltransferase that interacts either with a long-chain acyl-CoA or with an acyl-[acp]. The 1-acyl-sn-glycerol 3-phosphate is transformed into a 1,2-diacyl-sn-glycerol 3-phosphate (phosphatidic acid) through a 1-acylglycerol-3-phosphate O-acyltransferase. This compound is then converted into a CPD-diacylglycerol through a CTP phosphatidate cytididyltransferase. CPD-diacylglycerol can be transformed either into an L-1-phosphatidylserine or an L-1-phosphatidylglycerol-phosphate through a phosphatidylserine synthase or a phosphatidylglycerophosphate synthase, respectively. The L-1-phosphatidylserine transforms into L-1-phosphatidylethanolamine through a phosphatidylserine decarboxylase. On the other hand, L-1-phosphatidylglycerol-phosphate gets transformed into an L-1-phosphatidyl-glycerol through a phosphatidylglycerophosphatase. These 2 products combine to produce a cardiolipin and an ethanolamine. The L-1 phosphatidyl-glycerol can also interact with cardiolipin synthase resulting in a glycerol and a cardiolipin.